Path2Models BMID000000141301: Biosynthesis of ansamycins
Organism: Deinococcus proteolyticus (strain ATCC 35074 / DSM 20540 / JCM 6276 / NBRC 101906 / NCIMB 13154 / VKM Ac-1939 / CCM 2703)
1 reaction and 1 gene.
The model assigns no subsystems; reactions are grouped by the KEGG pathway of their KEGG reaction, so a group may be only a fragment of its pathway. Arrows are two-way because the pipeline did not curate directions.

1. sedoheptulose-7-phosphate:D-glyceraldehyde-3-phosphate glycolaldehydetransferase, EC 2.2.1.-, 2.2.1.1
   sedoheptulose 7-phosphate(2-) + 1-deoxy-1-imino-D-erythrose 4-phosphate <-> 3-amino-3-deoxy-D-fructose 6-phosphate + D-ribose 5-phosphate  (intracellular)
   Genes: Deipr_0516
   KEGG R06590